reduced_model_S4 (LewisLabUCSD/iCHO3K): INTRACELLULAR SOURCE/SINK
Organism: an organism or community that the file does not name
4 reactions.

Boundary reactions, lysosome, both ways: 2',3'-Cyclic AMP.

Boundary reactions, endoplasmic reticulum, both ways: glycophosphatidylinositol (gpi)-anchored protein precursor.

Boundary reactions, Golgi apparatus, both ways: protein-linked serine or threonine residue (o-glycosylation site).

Boundary reactions, nucleus, both ways: dna cytosine.